One subsystem of AGORA2 Escherichia coli 3431, a genome-scale metabolic model of Escherichia coli 3431, version 2.01: 30 reactions and 38 genes.

1. homoserine O-succinyltransferase, EC 2.3.1.46
   L-homoserine + Succinyl-CoA => CoA + O-Succinyl-L-homoserine  (cytosol)
   Genes: 670892.3.2279.peg

2. O-succinylhomoserine lyase reversible, EC 4.2.99.9
   L-cysteine + O-Succinyl-L-homoserine <=> L-cystathionine + H+ + Succinate  (cytosol)
   Genes: WP_001295694.1 or EC3431_RS13790

3. cystathionine b-lyase, EC 4.4.1.8
   L-cystathionine + H2O => L-homocysteine + Ammonium + Pyruvate  (cytosol)
   Genes: EC3431_RS01190

4. Adenosylhomocysteinase, EC 3.3.1.1
   S-Adenosyl-L-homocysteine + H2O <=> Adenosine + L-homocysteine  (cytosol)
   Genes: WP_000891621.1

5. Cystathionine Beta-Synthase, EC 4.2.1.22
   L-homocysteine + L-serine => L-cystathionine + H2O  (cytosol)
   Genes: 670892.3.4342_5.peg or 670892.3.4349_7.peg

6. Methionine Synthase, EC 2.1.1.13
   5-Methyltetrahydrofolate + L-homocysteine => H+ + L-methionine + 5,6,7,8-Tetrahydrofolate  (cytosol)
   Genes: 670892.3.2287.peg

7. Methionine Adenosyltransferase, EC 2.5.1.6
   ATP + H2O + L-methionine => S-Adenosyl-L-methionine + phosphate + Diphosphate  (cytosol)
   Genes: EC3431_RS01680

8. Methyltransferase, EC 2.1.1.-
   5 Methyltetrahydropteroyltri L glutamate + S-Adenosyl-L-homocysteine + H+ <=> S-Adenosyl-L-methionine + Tetrahydropteroyltri L glutamate  (cytosol)
   Genes: EC3431_RS18100 or WP_000153907.1

9. S-adenosyl-L-methionine:(S)-coclaurine-N-methyltransferase
   S-Adenosyl-L-methionine + (S)-Coclaurine <=> S-Adenosyl-L-homocysteine + H+ + (S)-N-Methylcoclaurine  (cytosol)
   Genes: EC3431_RS21315 or WP_001286597.1

10. S-adenosylhomocysteine nucleosidase reversible, EC 3.2.2.9
   S-Adenosyl-L-homocysteine + H2O <=> Adenine + S-Ribosyl-L-homocysteine  (cytosol)
   Genes: EC3431_RS07805 and EC3431_RS07805

11. S-ribosylhomocysteine cleavage enzyme, EC 4.4.1.21
   S-Ribosyl-L-homocysteine => 4,5-dihydroxy-2,3-pentanedione + L-homocysteine  (cytosol)
   Genes: WP_001130211.1 or EC3431_RS02780

12. 5 methyltetrahydropteroyltriglutamate homocysteine S methyltransferase, EC 2.1.1.14
   5 Methyltetrahydropteroyltri L glutamate + L-homocysteine => L-methionine + Tetrahydropteroyltri L glutamate  (cytosol)
   Genes: 670892.3.1061_18.peg

13. methionine g lyase, EC 4.4.1.11
   H2O + L-methionine => 2-Oxobutanoate + Methanethiol + Ammonium  (cytosol)
   Genes: EC3431_RS14560

14. O-succinylhomoserine lyase (elimination), reversible, EC 4.2.99.9
   H2O + O-Succinyl-L-homoserine <=> 2-Oxobutanoate + H+ + Ammonium + Succinate  (cytosol)
   Genes: EC3431_RS13790 or WP_001295694.1

15. L-methionine methanethiol-lyase
   L-methionine <=> 2-Aminobut-2-enoate + Methanethiol  (cytosol)
   Genes: EC3431_RS14560

16. L-methionine-S-oxide reductase, reversible, EC 1.8.4.13, 1.8.4.14
   L-Methionine Sulfoxide + Reduced thioredoxin <=> H2O + L-methionine + Oxidized thioredoxin  (cytosol)
   Genes: EC3431_RS12310

17. cysteine synthase (Thiosulfate), EC 2.5.1.47
   O-Acetyl-L-serine + Reduced thioredoxin + thiosulfate(2-) <=> Acetate + L-cysteine + H+ + Sulfite + Oxidized thioredoxin  (cytosol)
   Genes: EC3431_RS04225

18. Cysteine Desulfhydrase, EC 4.4.1.1
   L-cysteine + H2O => Hydrogen sulfide + Ammonium + Pyruvate  (cytosol)
   Genes: EC3431_RS01190

19. cysteine synthase, EC 2.5.1.47
   O-Acetyl-L-serine + Hydrogen sulfide => Acetate + L-cysteine + H+  (cytosol)
   Genes: 670892.3.4342_5.peg or 670892.3.4349_7.peg

20. Cysteine Transaminase, EC 2.6.1.1, 2.6.1.3
   2-Oxoglutarate + L-cysteine <=> L-glutamate + 3-mercaptopyruvate  (cytosol)
   Genes: WP_000612052.1

21. 2-keto-4-methylthiobutyrate transamination, EC 2.6.1.5, 2.6.1.57
   2-keto-4-methylthiobutyrate + L-glutamate => 2-Oxoglutarate + L-methionine  (cytosol)
   Genes: EC3431_RS09825

22. 3-Mercaptopyruvate:Cyanide Sulfurtransferase, EC 2.8.1.2
   3-mercaptopyruvate + Sulfite => Pyruvate + thiosulfate(2-)  (cytosol)
   Genes: WP_000951213.1 or EC3431_RS22800

23. 3-sulfolactate bisulfite-lyase
   3-Sulfolactate <=> H+ + Pyruvate + Sulfite  (cytosol)
   Genes: WP_001237796.1 or EC3431_RS19180

24. 3-Mercaptolactate:NAD+ Oxidoreductase, EC 1.1.1.27
   3-Mercaptolactate + NAD+ <=> H+ + 3-mercaptopyruvate + NADH  (cytosol)
   Genes: EC3431_RS17065

25. 3-Mercaptopyruvate Sulfurtransferase, EC 2.8.1.2
   hydrogen cyanide + 3-mercaptopyruvate => H+ + Pyruvate + thiocyanate  (cytosol)
   Genes: EC3431_RS22800 or WP_000951213.1

26. O-Acetyl-L-homoserine succinate-lyase (adding cysteine), EC 2.5.1.48
   O-Acetyl-L-homoserine + L-cysteine => Acetate + L-cystathionine + H+  (cytosol)
   Genes: 670892.3.2213.peg

27. S-adenosyl-L-methionine:S-adenosyl-L-methionine 3-amino-3-carboxypropyltransferase
   3 S-Adenosyl-L-methionine <=> 3 5-Methylthioadenosine + 4 H+ + Nicotianamine  (cytosol)
   Genes: EC3431_RS04225

28. RE3009C
   Phosphoadenosine phosphosulfate + Reduced thioredoxin => 2 H+ + adenosine 3,5-bismonophosphate(4-) + Sulfite + Oxidized thioredoxin  (cytosol)
   Genes: (unknown gene and EC3431_RS02445) or (WP_000213028.1 or WP_000526503.1)

29. Serine acetyltransferase (EC 2.3.1.30)
   Acetyl-CoA + L-serine => O-Acetyl-L-serine + CoA  (cytosol)
   Genes: 670892.3.1277_1.peg or 670892.3.1592_4.peg or 670892.3.3302_4.peg

30. L-Serine Ammonia-Lyase Ec:4.3.1.17
   L-serine => Ammonium + Pyruvate  (cytosol)
   Genes: WP_000624298.1 or ((EC3431_RS0125685 or EC3431_RS0124845 or EC3431_RS02275) and (EC3431_RS02275 or EC3431_RS0124845 or EC3431_RS0125685))

Genes: EC3431_RS18100, WP_000153907.1, WP_000891621.1, EC3431_RS07805, EC3431_RS21315, WP_001286597.1, EC3431_RS04225, EC3431_RS01190, 670892.3.4342_5.peg, 670892.3.4349_7.peg, WP_000612052.1, WP_000951213.1, EC3431_RS22800, 670892.3.2279.peg, EC3431_RS17065, EC3431_RS01680, 670892.3.2213.peg, EC3431_RS14560, 670892.3.2287.peg, EC3431_RS12310, 670892.3.1061_18.peg, EC3431_RS02445, WP_000213028.1, WP_000526503.1, WP_001130211.1, EC3431_RS02780, 670892.3.1277_1.peg, 670892.3.1592_4.peg, 670892.3.3302_4.peg, WP_001295694.1, EC3431_RS13790, WP_001237796.1, EC3431_RS19180, EC3431_RS09825, WP_000624298.1, EC3431_RS0125685, EC3431_RS0124845, EC3431_RS02275

Subsystem: Methionine and cysteine metabolism